One subsystem of SRR9275362.asm1 (Gibbons-Lab/2021_microbiome_course_data), a genome-scale metabolic model of an organism or community that the file does not name: 12 reactions.
The model file names no subsystems; reactions are grouped by the subsystem or pathway that their identifiers have in BiGG, VMH, KEGG or MetaCyc, so a group may be only a fragment of its pathway.

- 1,4-alpha-D-glucan [extracellular space] => 1,4-alpha-D-glucan [periplasm]. 1,4-alpha-D-glucan transport via diffusion (extracellular to periplasm) irreversible (EC 2.4.1.161), no gene assigned.
- 2,5-diketo-D-gluconate [extracellular space] <=> 2,5-diketo-D-gluconate [periplasm]. 2 5 diketo D gluconate transport via diffusion  extracellular to periplasm, no gene assigned.
- Benzyl alcohol [periplasm] <=> Benzyl alcohol [extracellular space]. Benzyl alcohol transport via diffusion (extraorganism to periplasm), no gene assigned.
- L-Carnosine [extracellular space] <=> L-Carnosine [periplasm]. L Carnosine transport via diffusion  extracellular to periplasm, no gene assigned.
- Carbon monoxide [extracellular space] <=> Carbon monoxide [periplasm]. Co transport via diffusion (extracellular to periplasm), spontaneous (no gene).
- Fe-enterobactin [extracellular space] + H+ [periplasm] => Fe-enterobactin [periplasm] + H+ [cytosol]. Fe-enterobactin transport via ton system (extracellular), no gene assigned.
- Glutarate [extracellular space] <=> Glutarate [periplasm]. Glutarate transport via diffusion  extracellular to periplasm, no gene assigned.
- Maltose [extracellular space] => Maltose [periplasm]. MaltoseMaltotriose transport via diffusion (extracellular to periplasm) irreversible, no gene assigned.
- 3 Hydroxy 4Z decenic acid [periplasm] <=> 3 Hydroxy 4Z decenic acid [extracellular space]. R 3 Hydroxy acid transport diffusion C101  extracellular to periplasm, no gene assigned.
- 3 Hydroxytetradecanoic acid [periplasm] <=> 3 Hydroxytetradecanoic acid [extracellular space]. R 3 Hydroxy acid transport diffusion C140  extracellularperiplasm, no gene assigned.
- H+ [periplasm] + Salmochelin-S4-Fe-III [extracellular space] => H+ [cytosol] + Salmochelin-S4-Fe-III [periplasm]. Salmochelin S4 Fe III transport via ton system extracellular, no gene assigned.
- 2 4 6 Trinitrotoluene [extracellular space] => 2 4 6 Trinitrotoluene [periplasm]. Trinitrotoluene transport via diffusion  extracellular to periplasm  irreversible, no gene assigned.

Subsystem: Transport, Outer Membrane